Purine metabolism in an organism or community that the file does not name
Subsystem of SRR9222396.asm1 (Gibbons-Lab/2021_microbiome_course_data), a genome-scale metabolic model of an organism or community that the file does not name. It holds 10 reactions and 5 genes.
The model file names no subsystems; reactions are grouped by the subsystem or pathway that their identifiers have in BiGG, VMH, KEGG or MetaCyc, so a group may be only a fragment of its pathway.

- DGDP + H+ + Phosphoenolpyruvate => DGTP + Pyruvate in the cytosol. DGTP:pyruvate 2-O-phosphotransferase, cytosol (EC 2.7.1.40), encoded by k141_176_24. Rhea 30791, 30792; KEGG R01858; MetaNetX MNXR95613.
- ATP + Reduced FMN => DATP + FMN C17H19N4O9P + H2O in the cytosol. ANTDR, encoded by k141_96_4.
- ADP + ATP + 4 H+ => P1,P3-Bis(5-adenosyl) triphosphate + Diphosphate in the cytosol. AP3S, encoded by k141_250_18.
- H2O + P1,P3-Bis(5-adenosyl) triphosphate => ADP + AMP + 5 H+ in the cytosol. TPHAP, no gene assigned.
- ATP + Deoxyguanosine => ADP + DGMP + H+ in the cytosol. Deoxyguanosine kinase (EC 2.7.1.113, 2.7.1.145, 2.7.1.74), encoded by k141_189_33. Rhea 19201, 19202; KEGG R01967; MetaNetX MNXR97323.
- ATP + GTP + 6 H+ => AMP + PppGpp in the cytosol. GDPDPKE, encoded by k141_169_21.
- H2O + PppGpp => GTP + 7 H+ + Diphosphate in the cytosol. PPGPPDPE, encoded by k141_169_21.
- 2-Deoxy-D-ribose 1-phosphate + 2 H+ <=> 2-deoxy-alpha-D-ribose 1-phosphate in the cytosol. R1PI, no gene assigned.
- Reduced FMN + GTP => DGTP + FMN C17H19N4O9P + H2O in the cytosol. RNTR2_2, encoded by k141_96_4.
- DADP + H+ + Phosphoenolpyruvate => DATP + Pyruvate in the cytosol. DATP:pyruvate O2-phosphotransferase Purine metabolism EC:2.7.1.40, encoded by k141_176_24. Rhea 30727, 30728; KEGG R01138; MetaNetX MNXR97145.

Genes: k141_176_24, k141_96_4, k141_250_18, k141_189_33, k141_169_21